ViNE_precursor (diCenzo-GC/ViNE_Reconstruction): Reactions with no subsystem (part 14 of 50)
Organism: an organism or community that the file does not name
8748 reactions and 7012 genes.

- BacteroidIId_cpd00498 ⇌ BacteroidIId_cpd10162 in the cytosol. (S)-2-aceto-2-hydroxybutanoate reductoisomerase reaction 1, encoded by BacteroidIId_smc04346.
- BacteroidIId_cpd00867 ⇌ BacteroidIId_cpd00079 in the cytosol. 1L myo Inositol 1 phosphate lyase isomerizing, encoded by BacteroidIId_smb20249.
- BacteroidIId_cpd02857 → BacteroidIId_cpd00009 + BacteroidIId_cpd00699 in the cytosol. 3-dehydroquinate synthase, encoded by BacteroidIId_smc00696.
- BacteroidIId_cpd00699 → BacteroidIId_cpd00001 + BacteroidIId_cpd01716 in the cytosol. 3-dehydroquinate dehydratase, encoded by BacteroidIId_smc01343.
- BacteroidIId_cpd00817 ⇌ BacteroidIId_cpd00171 in the cytosol. Arabinose-5-phosphate isomerase, encoded by BacteroidIId_smc02268 or BacteroidIId_smb20830 or BacteroidIId_smb20809.
- BacteroidIId_cpd00171 → BacteroidIId_cpd00067 + BacteroidIId_cpd00047 + BacteroidIId_cpd11225 in the cytosol. 3,4-dihydroxy-2-butanone-4-phosphate synthase, encoded by BacteroidIId_smc00008.
- BacteroidIId_cpd00002 + BacteroidIId_cpd00171 → BacteroidIId_cpd00067 + BacteroidIId_cpd00008 + BacteroidIId_cpd00871 in the cytosol. Phosphoribulokinase, encoded by BacteroidIId_smb20201.
- BacteroidIId_cpd00213 + BacteroidIId_cpd03189 → BacteroidIId_cpd00056 + BacteroidIId_cpd00860 in the cytosol. 2-oxoglutarate dehydrogenase E1 component   reaction 2, encoded by BacteroidIId_smc02482.
- BacteroidIId_cpd00011 [extracellular space] → NoduleIId_CARBON-DIOXIDE [C]. EXCT rev MNXM13, no gene assigned.
- BacteroidIId_cpd00509 ⇌ BacteroidIId_cpd00510 in the cytosol. 2 Deoxy D ribose 1 phosphate 1 5 phosphomutase, encoded by BacteroidIId_smc04119.
- BacteroidIId_cpd02557 + BacteroidIId_cpd00136 → BacteroidIId_cpd00012 + BacteroidIId_cpd03443 in the cytosol. 4-hydroxybenzoate polyprenyltransferase, encoded by BacteroidIId_smc00988.
- BacteroidIId_cpd00504 ⇌ BacteroidIId_cpd00516 in the cytosol. Diaminopimelate epimerase, encoded by BacteroidIId_smc03856.
- BacteroidIId_cpd00002 + BacteroidIId_cpd00516 + BacteroidIId_cpd00525 → BacteroidIId_cpd00067 + BacteroidIId_cpd00009 + BacteroidIId_cpd00008 + BacteroidIId_cpd02964 in the cytosol. UDP-N-acetylmuramoylalanyl-D-glutamate--2 6-diaminopimelate ligase, encoded by BacteroidIId_smc01861.
- BacteroidIId_cpd00002 + BacteroidIId_cpd02964 + BacteroidIId_cpd00731 → BacteroidIId_cpd00067 + BacteroidIId_cpd00009 + BacteroidIId_cpd00008 + BacteroidIId_cpd02968 in the cytosol. UDP-N-acetylmuramoylalanyl-D-glutamyl-2 6-diaminopimelate--D-alanyl-D-alanine ligase, encoded by BacteroidIId_smc01862.
- BacteroidIId_cpd00002 + BacteroidIId_cpd00655 → BacteroidIId_cpd00067 + BacteroidIId_cpd00008 + BacteroidIId_cpd00010 in the cytosol. Dephospho-CoA kinase, encoded by BacteroidIId_smc02790.
- BacteroidIId_cpd00002 + BacteroidIId_cpd00103 → BacteroidIId_cpd00012 + BacteroidIId_cpd01775 in the cytosol. ATP phosphoribosyltransferase, encoded by BacteroidIId_smc00917 and BacteroidIId_smc00918.
- BacteroidIId_cpd00103 + BacteroidIId_cpd00093 → BacteroidIId_cpd00012 + BacteroidIId_cpd02642 in the cytosol. Anthranilate phosphoribosyltransferase, encoded by BacteroidIId_smc00235.
- BacteroidIId_cpd02642 ⇌ BacteroidIId_cpd00956 in the cytosol. Phosphoribosylanthranilate isomerase, encoded by BacteroidIId_smc02767.
- BacteroidIId_cpd00626 → BacteroidIId_cpd00001 + BacteroidIId_cpd00521 in the cytosol. dTDP-glucose 4 6-dehydratase, encoded by BacteroidIId_smb21326 or BacteroidIId_smb20239 or BacteroidIId_smb21052 or BacteroidIId_smb21426 or BacteroidIId_smb20458.
- BacteroidIId_cpd00521 ⇌ BacteroidIId_cpd00522 in the cytosol. dTDP-4-dehydrorhamnose 3 5-epimerase, encoded by BacteroidIId_smb21325 or BacteroidIId_smb21428.
- BacteroidIId_cpd00026 ⇌ BacteroidIId_cpd00043 in the cytosol. UDP-glucose 4-epimerase, encoded by BacteroidIId_smb20942.
- BacteroidIId_cpd11484 + BacteroidIId_cpd00037 → BacteroidIId_cpd11493 + BacteroidIId_cpd02886 in the cytosol. UDP-N-acetylglucosamine acyltransferase, encoded by BacteroidIId_smc02091.
- 3 BacteroidIId_cpd00163 + 3 BacteroidIId_cpd00472 + BacteroidIId_cpdLipAco + 3 BacteroidIId_cpd02113 → 9 BacteroidIId_cpd00067 + 6 BacteroidIId_cpd00014 + 3 BacteroidIId_cpd00297 + BacteroidIId_cpdLPS in the cytosol. Addition of the O-antigen to LPS, encoded by BacteroidIId_Unknown_5.
- BacteroidIId_cpd00002 + BacteroidIId_cpd00242 + BacteroidIId_cpd00086 → BacteroidIId_cpd00067 + BacteroidIId_cpd00009 + BacteroidIId_cpd00008 + BacteroidIId_cpd00519 in the cytosol. Propionyl-CoA carboxylase, encoded by BacteroidIId_smb20755 and BacteroidIId_smb20756.
- BacteroidIId_cpd00891 ⇌ BacteroidIId_cpd00519 in the cytosol. Methylmalonyl-CoA epimerase, encoded by BacteroidIId_smc01930.
- BacteroidIId_cpdNFIM7 + BacteroidIId_cpd00044b ⇌ BacteroidIId_cpd00045 + BacteroidIId_cpdNodF in the cytosol. Nod factor sulfotransferase, encoded by BacteroidIId_sma0851.
- BacteroidIId_cpd00002 + BacteroidIId_cpd00242 + BacteroidIId_cpd02140 → BacteroidIId_cpd00067 + BacteroidIId_cpd00009 + BacteroidIId_cpd00008 + BacteroidIId_cpd02893 in the cytosol. NCAIR synthetase and NCAIR mutase, encoded by BacteroidIId_smc04001 and BacteroidIId_smc04002.
- BacteroidIId_cpd00932 → BacteroidIId_cpd00009 + BacteroidIId_cpd00216 in the cytosol. Chorismate synthase, encoded by BacteroidIId_smc00007.
- BacteroidIId_cpd00216 → BacteroidIId_cpd00219 in the cytosol. Chorismate pyruvatemutase, encoded by BacteroidIId_smc03858.
- BacteroidIId_cpd00216 → BacteroidIId_cpd00020 + BacteroidIId_cpd00136 in the cytosol. Chorismate lyase, encoded by BacteroidIId_BacteroidIId_Unknown_16.
- BacteroidIId_cpdEPSi11 + BacteroidIId_cpdEPSHn1 → BacteroidIId_cpd02229 + BacteroidIId_cpdEPSHn in the cytosol. HMW Succinoglycan biosynthesis, encoded by BacteroidIId_smb20961 and BacteroidIId_smb20944 and (BacteroidIId_smb20941).
- BacteroidIId_cpdEPSLn1 + BacteroidIId_cpdEPSHn → BacteroidIId_cpdEPSLn + BacteroidIId_cpdEPSHn1 in the cytosol. HMW Succinoglycan cleavage, encoded by BacteroidIId_smb20955 or (BacteroidIId_smb20932 and BacteroidIId_smb21466 and BacteroidIId_smb21465).
- BacteroidIId_cpdEPSi11 + BacteroidIId_cpdEPSLn1 → BacteroidIId_cpd02229 + BacteroidIId_cpdEPSLn in the cytosol. LMW Succinoglycan biosynthesis, encoded by BacteroidIId_smb20961 and BacteroidIId_smb20950.
- BacteroidIId_cpd11484 + BacteroidIId_cpd03584 → BacteroidIId_cpd00067 + BacteroidIId_cpd11493 + BacteroidIId_cpd02835 in the cytosol. UDP-3-O-[3-hydroxymyristoyl] glucosamine N-acyltransferase, encoded by BacteroidIId_smc02093.
- 0.25 NoduleIId_ATP [C] + BacteroidIId_cpd00029 [extracellular space] → 0.25 NoduleIId_PROTON [C] + 0.25 NoduleIId_Pi [C] + 0.25 NoduleIId_ADP [C] + NoduleIId_ACET [C]. EXCT rev MNXM26, no gene assigned.
- NoduleIId_NITRATE + NoduleIId_Reduced-flavodoxins → NoduleIId_WATER + NoduleIId_NITRITE + NoduleIId_Oxidized-flavodoxins in the C. nitrate reductase, encoded by NoduleIId_MtrunA17Chr3g0115131 or NoduleIId_MtrunA17Chr5g0424491 or NoduleIId_MtrunA17Chr3g0115151.
- 0.25 NoduleIId_ATP [C] + NoduleIId_HOMO-CIT [C] → 0.25 NoduleIId_PROTON [C] + 0.25 NoduleIId_Pi [C] + 0.25 NoduleIId_ADP [C] + BacteroidIId_cpd00919 [extracellular space]. EXCT for MNXM1056, no gene assigned.
- 0.25 NoduleIId_ATP [C] + BacteroidIId_cpd00919 [extracellular space] → 0.25 NoduleIId_PROTON [C] + 0.25 NoduleIId_Pi [C] + 0.25 NoduleIId_ADP [C] + NoduleIId_HOMO-CIT [C]. EXCT rev MNXM1056, no gene assigned.
- 0.25 NoduleIIp_ATP + Nodule_ARG → 0.25 NoduleIIp_PROTON + 0.25 NoduleIIp_Pi + 0.25 NoduleIIp_ADP + NoduleIIp_ARG in the C. TNIIp_ARG, no gene assigned.
- 3 NoduleIIp_PROTON [H] + NoduleIIp_ADP [H] ⇌ 3 NoduleIIp_PROTON [C] + NoduleIIp_ADP [C]. THC ADP, no gene assigned.
- NoduleIIp_PROTON [H] + NoduleIIp_ADP [H] + NoduleIIp_ADP-D-GLUCOSE [C] ⇌ NoduleIIp_PROTON [C] + NoduleIIp_ADP [C] + NoduleIIp_ADP-D-GLUCOSE [H]. THC ADP-D-GLUCOSE ADP, no gene assigned.
- NoduleIIp_ADP [C] + NoduleIIp_PROTON [H] + NoduleIIp_ATP [H] ⇌ NoduleIIp_PROTON [C] + NoduleIIp_ATP [C] + NoduleIIp_ADP [H]. THC ATP ADP, no gene assigned.
- NoduleIIp_NAD [C] + 2 NoduleIIp_PROTON [H] + NoduleIIp_ADP [H] ⇌ 2 NoduleIIp_PROTON [C] + NoduleIIp_ADP [C] + NoduleIIp_NAD [H]. THC NAD, no gene assigned.
- NoduleIIp_ADP [C] + NoduleIIp_PROTON [M] + NoduleIIp_ATP [M] ⇌ NoduleIIp_PROTON [C] + NoduleIIp_ATP [C] + NoduleIIp_ADP [M]. TMC ATP ADP, no gene assigned.
- NoduleIIp_ATP + NoduleIIp_GDP ⇌ NoduleIIp_ADP + NoduleIIp_GTP in the M. GDPKIN-RXN, encoded by NoduleIIp_MtrunA17Chr7g0269591 or NoduleIIp_MtrunA17Chr8g0344421 or NoduleIIp_MtrunA17Chr4g0057901 or NoduleIIp_MtrunA17Chr8g0388131.
- NoduleIIp_SUC + NoduleIIp_CO-A + NoduleIIp_GTP ⇌ NoduleIIp_Pi + NoduleIIp_SUC-COA + NoduleIIp_GDP in the M. succinate—CoA ligase (GDP-forming), encoded by NoduleIIp_MtrunA17Chr6g0481761.
- NoduleIIp_Pi [C] + NoduleIIp_MAL [M] ⇌ NoduleIIp_MAL [C] + NoduleIIp_Pi [M]. TMC MAL Pi, no gene assigned.
- NoduleIIp_MAL [C] + NoduleIIp_2-KETOGLUTARATE [H] ⇌ NoduleIIp_2-KETOGLUTARATE [C] + NoduleIIp_MAL [H]. THC 2KG MAL, no gene assigned.
- NoduleIIp_PROTON [C] + NoduleIIp_2-KETOGLUTARATE [M] + NoduleIIp_CIS-ACONITATE [C] ⇌ NoduleIIp_2-KETOGLUTARATE [C] + NoduleIIp_PROTON [M] + NoduleIIp_CIS-ACONITATE [M]. TMC 2KG ACONITATE, no gene assigned.
- NoduleIIp_PROTON [C] + NoduleIIp_2-KETOGLUTARATE [M] + NoduleIIp_CIT [C] ⇌ NoduleIIp_2-KETOGLUTARATE [C] + NoduleIIp_PROTON [M] + NoduleIIp_CIT [M]. TMC 2KG CIT, no gene assigned.
- NoduleIIp_PROTON [C] + NoduleIIp_2-KETOGLUTARATE [M] + NoduleIIp_THREO-DS-ISO-CITRATE [C] ⇌ NoduleIIp_2-KETOGLUTARATE [C] + NoduleIIp_PROTON [M] + NoduleIIp_THREO-DS-ISO-CITRATE [M]. TMC 2KG ISOCITRATE, no gene assigned.
- NoduleIIp_MAL [C] + NoduleIIp_2-KETOGLUTARATE [M] ⇌ NoduleIIp_2-KETOGLUTARATE [C] + NoduleIIp_MAL [M]. TMC 2KG MAL, no gene assigned.
- NoduleIIp_OXALACETIC_ACID [C] + NoduleIIp_2-KETOGLUTARATE [M] ⇌ NoduleIIp_2-KETOGLUTARATE [C] + NoduleIIp_OXALACETIC_ACID [M]. TMC 2KG OAA, no gene assigned.
- NoduleIIp_2-KETOGLUTARATE [M] + NoduleIIp_SUC [C] ⇌ NoduleIIp_2-KETOGLUTARATE [C] + NoduleIIp_SUC [M]. TMC 2KG SUC, no gene assigned.
- 2 NoduleIIp_PROTON [compartment X] + NoduleIIp_2-KETOGLUTARATE [compartment X] ⇌ 2 NoduleIIp_PROTON [C] + NoduleIIp_2-KETOGLUTARATE [C]. TXC 2-KETOGLUTARATE, no gene assigned.
- 0.25 NoduleIIp_ATP [C] + NoduleIIp_2-KETOGLUTARATE [C] → 0.25 NoduleIIp_PROTON [C] + 0.25 NoduleIIp_Pi [C] + 0.25 NoduleIIp_ADP [C] + NoduleIIp_2-KETOGLUTARATE [V]. TVC 2-KETOGLUTARATE_2, no gene assigned.
- 0.25 NoduleIIp_ATP [C] + NoduleIIp_2-KETOGLUTARATE [V] → 0.25 NoduleIIp_PROTON [C] + 0.25 NoduleIIp_Pi [C] + 0.25 NoduleIIp_ADP [C] + NoduleIIp_2-KETOGLUTARATE [C]. TVC 2-KETOGLUTARATE_1, no gene assigned.
- NoduleIIp_WATER + NoduleIIp_2-KETOGLUTARATE + NoduleIIp_ACETYL-COA ⇌ NoduleIIp_PROTON + NoduleIIp_CO-A + NoduleIIp_HOMO-CIT in the C. HOMOCITRATE SYNTHASE RXN C, encoded by NoduleIIp_MtrunA17Chr1g0213481.
- 4 NoduleIIp_PROTON [C] + NoduleIIp_CO-A [C] ⇌ 4 NoduleIIp_PROTON [compartment X] + NoduleIIp_CO-A [compartment X]. TCX CO-A, no gene assigned.
- NoduleIIp_CO-A + NoduleIIp_ATP + NoduleIIp_PALMITATE → NoduleIIp_AMP + NoduleIIp_PPI + NoduleIIp_PALMITYL-COA in the compartment X. PALMITATE-COA-SYNTHASE-RXN, no gene assigned.
- 2 NoduleIIp_PROTON [C] + NoduleIIp_ATP [C] + NoduleIIp_AMP [compartment X] ⇌ 2 NoduleIIp_PROTON [compartment X] + NoduleIIp_AMP [C] + NoduleIIp_ATP [compartment X]. TXC AMP ATP, no gene assigned.
- 2 NoduleIIp_PROTON [H] + NoduleIIp_AMP [H] ⇌ 2 NoduleIIp_PROTON [C] + NoduleIIp_AMP [C]. THC AMP, no gene assigned.
- NoduleIIp_AMP [C] + 2 NoduleIIp_PROTON [M] + NoduleIIp_ATP [M] ⇌ 2 NoduleIIp_PROTON [C] + NoduleIIp_ATP [C] + NoduleIIp_AMP [M]. TMC ATP AMP, no gene assigned.
- 0.25 NoduleIIp_ATP [C] + NoduleIIp_UDP-GALACTOSE [C] → 0.25 NoduleIIp_PROTON [C] + 0.25 NoduleIIp_Pi [C] + 0.25 NoduleIIp_ADP [C] + NoduleIIp_UDP-GALACTOSE [G]. TCG UDP-GALACTOSE, no gene assigned.
- 0.25 NoduleIIp_ATP [C] + NoduleIIp_Pi [V] ⇌ 0.25 NoduleIIp_PROTON [C] + 1.25 NoduleIIp_Pi [C] + 0.25 NoduleIIp_ADP [C]. TVC Pi, no gene assigned.
- NoduleIIp_ADP [C] + NoduleIIp_PROTON [compartment X] + NoduleIIp_ATP [compartment X] ⇌ NoduleIIp_PROTON [C] + NoduleIIp_ATP [C] + NoduleIIp_ADP [compartment X]. TXC ATP ADP, no gene assigned.
- 0.25 NoduleIIp_ATP [C] + NoduleIIp_UDP-GLUCOSE [C] → 0.25 NoduleIIp_PROTON [C] + 0.25 NoduleIIp_Pi [C] + 0.25 NoduleIIp_ADP [C] + NoduleIIp_UDP-GLUCOSE [G]. TCG UDP-GLUCOSE, no gene assigned.
- NoduleIIp_ATP + NoduleIIp_DGDP ⇌ NoduleIIp_ADP + NoduleIIp_DGTP in the C. DGDPKIN-RXN, encoded by NoduleIIp_MtrunA17Chr8g0344421 or NoduleIIp_MtrunA17Chr4g0057901 or NoduleIIp_MtrunA17Chr8g0335791.
- NoduleIIp_ATP + NoduleIIp_GDP ⇌ NoduleIIp_ADP + NoduleIIp_GTP in the C. GDPKIN-RXN, encoded by NoduleIIp_MtrunA17Chr7g0269591 or NoduleIIp_MtrunA17Chr8g0344421 or NoduleIIp_MtrunA17Chr4g0057901 or NoduleIIp_MtrunA17Chr8g0335791.
- NoduleIIp_ATP + NoduleIIp_GUANOSINE ⇌ NoduleIIp_PROTON + NoduleIIp_ADP + NoduleIIp_GMP in the C. GUANOSINEKIN-RXN, no gene assigned.
- NoduleIIp_ATP + NoduleIIp_GMP ⇌ NoduleIIp_ADP + NoduleIIp_GDP in the C. guanylate kinase, encoded by NoduleIIp_MtrunA17Chr7g0257781 or NoduleIIp_MtrunA17Chr2g0287261.
- NoduleIIp_ATP + NoduleIIp_N-ACETYL-D-GLUCOSAMINE ⇌ NoduleIIp_PROTON + NoduleIIp_ADP + NoduleIIp_N-ACETYL-D-GLUCOSAMINE-6-P in the C. N-acetylglucosamine kinase, encoded by NoduleIIp_MtrunA17Chr5g0442201.
- NoduleIIp_ATP + NoduleIIp_SPHINGOSINE ⇌ NoduleIIp_PROTON + NoduleIIp_ADP + NoduleIIp_CPD3DJ-11366 in the C. RXN3DJ-11417, encoded by NoduleIIp_MtrunA17Chr2g0281181.
- NoduleIIp_ATP + NoduleIIp_THYMIDINE ⇌ NoduleIIp_PROTON + NoduleIIp_ADP + NoduleIIp_TMP in the C. thymidine kinase, encoded by NoduleIIp_MtrunA17Chr3g0121051.
- NoduleIIp_ATP + NoduleIIp_URIDINE ⇌ NoduleIIp_PROTON + NoduleIIp_ADP + NoduleIIp_UMP in the C. uridine kinase, encoded by NoduleIIp_MtrunA17Chr4g0043981 or NoduleIIp_MtrunA17Chr8g0368541 or NoduleIIp_MtrunA17Chr4g0037431 or NoduleIIp_MtrunA17Chr5g0421481 or NoduleIIp_MtrunA17Chr7g0225691 or NoduleIIp_MtrunA17Chr4g0061971.
- 0.25 NoduleIIp_ATP [C] + 0.75 NoduleIIp_ADP [C] → 0.25 NoduleIIp_PROTON [C] + 0.25 NoduleIIp_Pi [C] + NoduleIIp_ADP [R]. TCR ADP_1, no gene assigned.
- 0.25 NoduleIIp_ATP [C] + NoduleIIp_ADP [R] → 0.25 NoduleIIp_PROTON [C] + 0.25 NoduleIIp_Pi [C] + 1.25 NoduleIIp_ADP [C]. TCR ADP_2, no gene assigned.
- NoduleIIp_PROTON [C] + NoduleIIp_NAD [R] + NoduleIIp_NADH [C] ⇌ NoduleIIp_PROTON [R] + NoduleIIp_NADH [R] + NoduleIIp_NAD [C]. TCR NADH, no gene assigned.
- NoduleIIp_NAD + NoduleIIp_CPD-352 ⇌ NoduleIIp_PROTON + NoduleIIp_NADH + NoduleIIp_ESTRONE in the R. estradiol 17β-dehydrogenase, encoded by NoduleIIp_MtrunA17Chr3R0258750 or NoduleIIp_MtrunA17Chr3g0123211 or NoduleIIp_MtrunA17Chr3g0123221.
- NoduleIIp_NADP + NoduleIIp_CPD-352 ⇌ NoduleIIp_PROTON + NoduleIIp_NADPH + NoduleIIp_ESTRONE in the R. estradiol 17β-dehydrogenase, encoded by NoduleIIp_MtrunA17Chr3R0258750 or NoduleIIp_MtrunA17Chr3g0123211 or NoduleIIp_MtrunA17Chr3g0123221.
- NoduleIIp_PROTON [C] + NoduleIIp_NADP [R] + NoduleIIp_NADPH [C] ⇌ NoduleIIp_PROTON [R] + NoduleIIp_NADPH [R] + NoduleIIp_NADP [C]. TCR NADPH, no gene assigned.
- NoduleIIp_NADH + NoduleIIp_NADP ⇌ NoduleIIp_NAD + NoduleIIp_NADPH in the R. NADP NAD, no gene assigned.
- NoduleIIp_NADP + NoduleIIp_L-IDONATE ⇌ NoduleIIp_PROTON + NoduleIIp_NADPH + NoduleIIp_5-DEHYDROGLUCONATE in the C. L-idonate 5-dehydrogenase, encoded by NoduleIIp_MtrunA17Chr6g0474141.
- NoduleIIp_NAD + NoduleIIp_L-IDONATE ⇌ NoduleIIp_PROTON + NoduleIIp_NADH + NoduleIIp_5-DEHYDROGLUCONATE in the C. RXN-12107, no gene assigned.
- NoduleIIp_NAD + NoduleIIp_CPD-352 ⇌ NoduleIIp_PROTON + NoduleIIp_NADH + NoduleIIp_ESTRONE in the C. estradiol 17β-dehydrogenase, encoded by NoduleIIp_MtrunA17Chr3R0258750 or NoduleIIp_MtrunA17Chr3g0123211 or NoduleIIp_MtrunA17Chr3g0123221.
- NoduleIIp_NADP + NoduleIIp_CPD-352 ⇌ NoduleIIp_PROTON + NoduleIIp_NADPH + NoduleIIp_ESTRONE in the C. estradiol 17β-dehydrogenase, encoded by NoduleIIp_MtrunA17Chr3R0258750 or NoduleIIp_MtrunA17Chr3g0123211 or NoduleIIp_MtrunA17Chr3g0123221.
- NoduleIIp_NADP + NoduleIIp_GLC ⇌ NoduleIIp_PROTON + NoduleIIp_NADPH + NoduleIIp_GLC-D-LACTONE in the C. glucose 1-dehydrogenase, encoded by NoduleIIp_MtrunA17Chr1g0191751.
- NoduleIIp_NAD + NoduleIIp_GLC ⇌ NoduleIIp_PROTON + NoduleIIp_NADH + NoduleIIp_GLC-D-LACTONE in the C. glucose 1-dehydrogenase, encoded by NoduleIIp_MtrunA17Chr1g0191751.
- NoduleIIp_WATER + NoduleIIp_NAD + NoduleIIp_GLYCOLALDEHYDE ⇌ 2 NoduleIIp_PROTON + NoduleIIp_NADH + NoduleIIp_GLYCOLLATE in the C. Glycolaldehyde dehydrogenase, no gene assigned.
- NoduleIIp_PROTON [H] + NoduleIIp_GLYCOLLATE [H] ⇌ NoduleIIp_PROTON [C] + NoduleIIp_GLYCOLLATE [C]. THC Glycolate, no gene assigned.
- NoduleIIp_PROTON [compartment X] + NoduleIIp_GLYCOLLATE [compartment X] ⇌ NoduleIIp_PROTON [C] + NoduleIIp_GLYCOLLATE [C]. TXC Glycolate, no gene assigned.
- NoduleIIp_NAD + NoduleIIp_GLYCOLLATE ⇌ NoduleIIp_PROTON + NoduleIIp_NADH + NoduleIIp_GLYOX in the C. glyoxylate reductase, encoded by NoduleIIp_MtrunA17Chr2g0331641 or NoduleIIp_MtrunA17Chr4g0004711 or NoduleIIp_MtrunA17Chr4g0004721 or NoduleIIp_MtrunA17Chr7g0246361 or NoduleIIp_MtrunA17Chr4g0004681.
- NoduleIIp_PROTON [H] + NoduleIIp_GLYOX [H] ⇌ NoduleIIp_PROTON [C] + NoduleIIp_GLYOX [C]. THC GLYOX, no gene assigned.
- NoduleIIp_PROTON [compartment X] + NoduleIIp_GLYOX [compartment X] ⇌ NoduleIIp_PROTON [C] + NoduleIIp_GLYOX [C]. TXC GLYOX, no gene assigned.
- NoduleIIp_NADP + NoduleIIp_GLYCOLLATE ⇌ NoduleIIp_PROTON + NoduleIIp_NADPH + NoduleIIp_GLYOX in the C. glyoxylate reductase (NADP+), encoded by NoduleIIp_MtrunA17Chr4g0004721 or NoduleIIp_MtrunA17Chr8g0351111 or NoduleIIp_MtrunA17Chr7g0246361 or NoduleIIp_MtrunA17Chr2g0331641 or NoduleIIp_MtrunA17Chr4g0004681 or NoduleIIp_MtrunA17Chr8g0351141.
- NoduleIIp_PROTON + NoduleIIp_NADPH + NoduleIIp_Oxidized-flavodoxins ⇌ NoduleIIp_NADP + NoduleIIp_Reduced-flavodoxins in the C. NADPH dehydrogenase (quinone), encoded by NoduleIIp_MtrunA17Chr8g0387591 or NoduleIIp_MtrunA17Chr2g0291481 or NoduleIIp_MtrunA17Chr4g0061441 or NoduleIIp_MtrunA17Chr2g0301511 or NoduleIIp_MtrunA17Chr3g0130441 or NoduleIIp_MtrunA17Chr3g0130451 or NoduleIIp_MtrunA17Chr3g0130461 or NoduleIIp_MtrunA17Chr8g0348521.
- NoduleIIp_NADH + NoduleIIp_NADP ⇌ NoduleIIp_NAD + NoduleIIp_NADPH in the C. NADP NAD, no gene assigned.
- NoduleIIp_PROTON + NoduleIIp_NADPH + NoduleIIp_NITRATE → NoduleIIp_WATER + NoduleIIp_NADP + NoduleIIp_NITRITE in the C. nitrate reductase (NADPH), no gene assigned.
- NoduleIIp_PROTON + NoduleIIp_NADPH + NoduleIIp_Quinones ⇌ NoduleIIp_NADP + NoduleIIp_Reduced-Quinones in the C. NAD(P)H dehydrogenase (quinone), encoded by NoduleIIp_MtrunA17Chr3g0084161 or NoduleIIp_MtrunA17Chr1g0195541 or NoduleIIp_MtrunA17Chr3g0130441 or NoduleIIp_MtrunA17Chr3g0130451 or NoduleIIp_MtrunA17Chr3g0130461 or NoduleIIp_MtrunA17Chr2g0281301 or NoduleIIp_MtrunA17Chr3g0084201 or NoduleIIp_MtrunA17Chr3g0143171 or NoduleIIp_MtrunA17Chr5g0425791 or NoduleIIp_MtrunA17Chr3R0289460 or NoduleIIp_MtrunA17Chr3g0131851 or NoduleIIp_MtrunA17Chr3g0082411 or NoduleIIp_MtrunA17Chr8g0353131 or NoduleIIp_MtrunA17Chr3g0126861 or NoduleIIp_MtrunA17Chr2g0281281 or NoduleIIp_MtrunA17Chr1g0153231 or NoduleIIp_MtrunA17Chr3g0084221 or NoduleIIp_MtrunA17Chr7g0245851.
- NoduleIIp_PROTON + NoduleIIp_NADPH + NoduleIIp_OXYGEN-MOLECULE ⇌ NoduleIIp_NADP + NoduleIIp_HYDROGEN-PEROXIDE in the C. NAD(P)H oxidase, encoded by NoduleIIp_MtrunA17Chr8g0387591 or NoduleIIp_MtrunA17Chr2g0291481 or NoduleIIp_MtrunA17Chr8g0348521 or NoduleIIp_MtrunA17Chr4g0061441 or NoduleIIp_MtrunA17Chr2g0301511.
- NoduleIIp_PROTON + NoduleIIp_NADH + NoduleIIp_OXYGEN-MOLECULE ⇌ NoduleIIp_NAD + NoduleIIp_HYDROGEN-PEROXIDE in the C. NAD(P)H oxidase, encoded by NoduleIIp_MtrunA17Chr8g0387591 or NoduleIIp_MtrunA17Chr2g0291481 or NoduleIIp_MtrunA17Chr8g0348521 or NoduleIIp_MtrunA17Chr4g0061441 or NoduleIIp_MtrunA17Chr2g0301511.
- NoduleIIp_Reduced-flavodoxins + NoduleIIp_HYDROGEN-PEROXIDE → 2 NoduleIIp_WATER + NoduleIIp_Oxidized-flavodoxins in the C. catalase-peroxidase, encoded by NoduleIIp_MtrunA17Chr1g0190391 or NoduleIIp_MtrunA17Chr3g0143911.
- NoduleIIp_WATER + NoduleIIp_Charged-ARG-tRNAs → NoduleIIp_PROTON + NoduleIIp_ARG-tRNAs in the C. ARGCons tx, no gene assigned.
- NoduleIIp_PROTON [compartment X] + NoduleIIp_TRYPTAMINE [C] ⇌ NoduleIIp_PROTON [C] + NoduleIIp_TRYPTAMINE [compartment X]. TCX TRYPTAMINE, no gene assigned.
- 2 NoduleIIp_PROTON [H] + NoduleIIp_10-FORMYL-THF [H] ⇌ 2 NoduleIIp_PROTON [C] + NoduleIIp_10-FORMYL-THF [C]. THC 10-FORMYL-THF, no gene assigned.
- NoduleIIp_Pi [C] + NoduleIIp_PROTON [H] + NoduleIIp_G3P [H] ⇌ NoduleIIp_PROTON [C] + NoduleIIp_Pi [H] + NoduleIIp_G3P [C]. THC 3PGA Pi, no gene assigned.
- NoduleIIp_PROTON [C] + NoduleIIp_G3P [C] + NoduleIIp_DIHYDROXY-ACETONE-PHOSPHATE [H] ⇌ NoduleIIp_PROTON [H] + NoduleIIp_G3P [H] + NoduleIIp_DIHYDROXY-ACETONE-PHOSPHATE [C]. THC DHAP 3PGA, no gene assigned.
- NoduleIIp_Pi [C] + NoduleIIp_DIHYDROXY-ACETONE-PHOSPHATE [H] ⇌ NoduleIIp_Pi [H] + NoduleIIp_DIHYDROXY-ACETONE-PHOSPHATE [C]. THC DHAP Pi, no gene assigned.
- NoduleIIp_Pi [C] + NoduleIIp_D-RIBULOSE-1-P [H] ⇌ NoduleIIp_Pi [H] + NoduleIIp_D-RIBULOSE-1-P [C]. THC D-RIBULOSE-1-P Pi, no gene assigned.
- NoduleIIp_Pi [C] + NoduleIIp_DEOXYXYLULOSE-5P [H] ⇌ NoduleIIp_Pi [H] + NoduleIIp_DEOXYXYLULOSE-5P [C]. THC DEOXX5P Pi, no gene assigned.
- NoduleIIp_Pi [H] + NoduleIIp_GLC-6-P [C] → NoduleIIp_Pi [C] + NoduleIIp_GLC-6-P [H]. THC G6P Pi, no gene assigned.
- NoduleIIp_D-glucose-6-phosphate ⇌ NoduleIIp_GLC-6-P in the H. GLC6PIsom2, no gene assigned.
- NoduleIIp_Pi [C] + NoduleIIp_GAP [H] ⇌ NoduleIIp_Pi [H] + NoduleIIp_GAP [C]. THC GAP Pi, no gene assigned.
- NoduleIIp_PROTON [C] + NoduleIIp_G3P [C] + NoduleIIp_GAP [H] ⇌ NoduleIIp_PROTON [H] + NoduleIIp_G3P [H] + NoduleIIp_GAP [C]. THC GAP 3PGA, no gene assigned.
- 2 NoduleIIp_PROTON [H] + NoduleIIp_5-METHYL-THF [H] ⇌ 2 NoduleIIp_PROTON [C] + NoduleIIp_5-METHYL-THF [C]. THC 5-METHYL-THF, no gene assigned.
- NoduleIIp_PROTON [H] + NoduleIIp_ACET [H] ⇌ NoduleIIp_PROTON [C] + NoduleIIp_ACET [C]. THC ACET, no gene assigned.
- NoduleIIp_PROTON [M] + NoduleIIp_ACET [M] ⇌ NoduleIIp_PROTON [C] + NoduleIIp_ACET [C]. TMC ACET, no gene assigned.
- NoduleIIp_PROTON [compartment X] + NoduleIIp_ACET [compartment X] ⇌ NoduleIIp_PROTON [C] + NoduleIIp_ACET [C]. TXC ACET, no gene assigned.
- NoduleIIp_CPD-7671 + NoduleIIp_CPD-667 ⇌ NoduleIIp_PROTON + NoduleIIp_ACET + NoduleIIp_MET in the C. O-acetylhomoserine aminocarboxypropyltransferase, encoded by NoduleIIp_MtrunA17Chr7g0253781 or NoduleIIp_MtrunA17Chr3g0118901.
- 0.25 NoduleIIp_ATP [C] + NoduleIIp_ACET [C] → 0.25 NoduleIIp_PROTON [C] + 0.25 NoduleIIp_Pi [C] + 0.25 NoduleIIp_ADP [C] + BacteroidIIp_cpd00029 [extracellular space]. EXCT for MNXM26, no gene assigned.
- BacteroidIIp_cpd00029 [extracellular space] → BacteroidIIp_cpd00029 [cytosol]. Acetic Acid transport via diffusion, encoded by BacteroidIIp_Spontaneous_8.
- BacteroidIIp_cpd00001 + BacteroidIIp_cpd00342 ⇌ BacteroidIIp_cpd00029 + BacteroidIIp_cpd00064 in the cytosol. Acetylornithine deacetylase, encoded by BacteroidIIp_sma1836 or BacteroidIIp_smc00682 or BacteroidIIp_smc02256 or BacteroidIIp_smb21279.
- BacteroidIIp_cpd00001 + BacteroidIIp_cpd02886 ⇌ BacteroidIIp_cpd00029 + BacteroidIIp_cpd03584 in the cytosol. UDP-3-O-[3-hydroxymyristoyl] N-acetylglucosamine deacetylase, encoded by BacteroidIIp_smc01875.
- BacteroidIIp_cpd00001 + BacteroidIIp_cpd00017 + BacteroidIIp_cpd03839 ⇌ 2 BacteroidIIp_cpd00067 + BacteroidIIp_cpd00029 + BacteroidIIp_cpd00019 + BacteroidIIp_cpd03761 in the cytosol. Precorrin 6A synthase, encoded by BacteroidIIp_smc03194.
- BacteroidIIp_cpd00017 + BacteroidIIp_cpdPE2 ⇌ BacteroidIIp_cpd00067 + BacteroidIIp_cpd00019 + BacteroidIIp_cpdMMPE1 in the cytosol. PE methylation (34:2), encoded by BacteroidIIp_smc00414.
- BacteroidIIp_cpd00017 + BacteroidIIp_cpdMMPE1 ⇌ BacteroidIIp_cpd00067 + BacteroidIIp_cpd00019 + BacteroidIIp_cpdDMPE1 in the cytosol. MMPE methylation (34:2), encoded by BacteroidIIp_smc00414.
- BacteroidIIp_cpd00017 + BacteroidIIp_cpdDMPE1 ⇌ BacteroidIIp_cpd00067 + BacteroidIIp_cpd00019 + BacteroidIIp_cpdPC1 in the cytosol. DMPE methylation (34:2), encoded by BacteroidIIp_smc00414.
- BacteroidIIp_cpd00017 + BacteroidIIp_cpdPE4 ⇌ BacteroidIIp_cpd00067 + BacteroidIIp_cpd00019 + BacteroidIIp_cpdMMPE2 in the cytosol. PE methylation (34:1), encoded by BacteroidIIp_smc00414.
- BacteroidIIp_cpd00017 + BacteroidIIp_cpdMMPE2 ⇌ BacteroidIIp_cpd00067 + BacteroidIIp_cpd00019 + BacteroidIIp_cpdDMPE2 in the cytosol. MMPE methylation (34:1), encoded by BacteroidIIp_smc00414.
- BacteroidIIp_cpd00017 + BacteroidIIp_cpdDMPE2 ⇌ BacteroidIIp_cpd00067 + BacteroidIIp_cpd00019 + BacteroidIIp_cpdPC2 in the cytosol. DMPE methylation (34:1), encoded by BacteroidIIp_smc00414.
- BacteroidIIp_cpd00017 + BacteroidIIp_cpdPE9 ⇌ BacteroidIIp_cpd00067 + BacteroidIIp_cpd00019 + BacteroidIIp_cpdMMPE6 in the cytosol. PE methylation (36:2), encoded by BacteroidIIp_smc00414.
- BacteroidIIp_cpd00017 + BacteroidIIp_cpdMMPE6 ⇌ BacteroidIIp_cpd00067 + BacteroidIIp_cpd00019 + BacteroidIIp_cpdDMPE3 in the cytosol. MMPE methylation (36:2), encoded by BacteroidIIp_smc00414.
- BacteroidIIp_cpd00017 + BacteroidIIp_cpdDMPE3 ⇌ BacteroidIIp_cpd00067 + BacteroidIIp_cpd00019 + BacteroidIIp_cpdPC6 in the cytosol. DMPE methylation (36:2), encoded by BacteroidIIp_smc00414.
- 2 BacteroidIIp_cpd00017 + BacteroidIIp_cpd00774 ⇌ BacteroidIIp_cpd00067 + 2 BacteroidIIp_cpd00019 + BacteroidIIp_cpd01620 in the cytosol. Uroporphyrin-III C-methyltransferase, encoded by BacteroidIIp_smc04284 or BacteroidIIp_smc01053 or BacteroidIIp_smb20987.
- BacteroidIIp_cpd00017 + BacteroidIIp_cpd01620 ⇌ BacteroidIIp_cpd00067 + BacteroidIIp_cpd00019 + BacteroidIIp_cpd03420 in the cytosol. Precorrin-2 C(20)-methyltransferase, encoded by BacteroidIIp_smc03191.
- BacteroidIIp_cpd00017 + BacteroidIIp_cpd03833 ⇌ 2 BacteroidIIp_cpd00067 + BacteroidIIp_cpd00019 + BacteroidIIp_cpd03834 in the cytosol. Precorrin-3B C(17)-methyltransferase, encoded by BacteroidIIp_smc03190.
- BacteroidIIp_cpd00017 + BacteroidIIp_cpd03834 ⇌ BacteroidIIp_cpd00067 + BacteroidIIp_cpd00019 + BacteroidIIp_cpd03839 in the cytosol. Precorrin-4 C(11)-methyltransferase, encoded by BacteroidIIp_smc03187.
- 2 BacteroidIIp_cpd00017 + BacteroidIIp_cpd03760 ⇌ 3 BacteroidIIp_cpd00067 + BacteroidIIp_cpd00011 + 2 BacteroidIIp_cpd00019 + BacteroidIIp_cpd03835 in the cytosol. Precorrin-6Y C5,15-methyltransferase, encoded by BacteroidIIp_smc03188.
- BacteroidIIp_cpd00067 + BacteroidIIp_cpd00022 + BacteroidIIp_cpd11492 ⇌ BacteroidIIp_cpd00011 + BacteroidIIp_cpd00010 + BacteroidIIp_cpd11488 in the cytosol. Acetoacetyl-ACP synthase, encoded by BacteroidIIp_smc01785.
- BacteroidIIp_cpd00022 + BacteroidIIp_cpd00449a ⇌ BacteroidIIp_cpd00836 + BacteroidIIp_cpd00010 in the cytosol. Pyruvate dehydrogenase complex E2   Dihydrolipoyl transacetylase, encoded by BacteroidIIp_smc01032.
- BacteroidIIp_cpd00078 + BacteroidIIp_cpd00449b ⇌ BacteroidIIp_cpd00010 + BacteroidIIp_cpd00860 in the cytosol. 2-oxoglutarate dehydrogenase E2 component, encoded by BacteroidIIp_smc02483.
- BacteroidIIp_cpd00002 + BacteroidIIp_cpd00010 + BacteroidIIp_cpd00036 ⇌ BacteroidIIp_cpd00009 + BacteroidIIp_cpd00008 + BacteroidIIp_cpd00078 in the cytosol. Succinate-CoA synthetase, encoded by BacteroidIIp_smc02480 and BacteroidIIp_smc02481.
- BacteroidIIp_cpd00002 + BacteroidIIp_cpd00169 ⇌ BacteroidIIp_cpd00203 + BacteroidIIp_cpd00008 in the cytosol. Phosphoglycerate kinase, encoded by BacteroidIIp_smc03981.
- BacteroidIIp_cpd00067 + BacteroidIIp_cpd00008 + BacteroidIIp_cpd00061 → BacteroidIIp_cpd00020 + BacteroidIIp_cpd00002 in the cytosol. Pyruvate kinase, encoded by BacteroidIIp_smc04005.
- BacteroidIIp_cpd00020 + BacteroidIIp_cpd00002 + BacteroidIIp_cpd00242 → BacteroidIIp_cpd00067 + BacteroidIIp_cpd00009 + BacteroidIIp_cpd00008 + BacteroidIIp_cpd00032 in the cytosol. Pyruvate carboxylase, encoded by BacteroidIIp_smc03895.
- BacteroidIIp_cpd00002 + BacteroidIIp_cpd00023 ⇌ BacteroidIIp_cpd00008 + BacteroidIIp_cpd02097 in the cytosol. Glutamate 5-kinase, encoded by BacteroidIIp_smc03776 or BacteroidIIp_smc03252.
- BacteroidIIp_cpd00002 + BacteroidIIp_cpd00477 ⇌ BacteroidIIp_cpd00008 + BacteroidIIp_cpd02552 in the cytosol. Acetylglutamate kinase (NAG kinase), encoded by BacteroidIIp_smc01726.
- BacteroidIIp_cpd00002 + BacteroidIIp_cpd00041 ⇌ BacteroidIIp_cpd00008 + BacteroidIIp_cpd01977 in the cytosol. Aspartate kinase, encoded by BacteroidIIp_smc02438.
- BacteroidIIp_cpd00002 + BacteroidIIp_cpd00227 ⇌ BacteroidIIp_cpd00067 + BacteroidIIp_cpd00008 + BacteroidIIp_cpd00809 in the cytosol. Homoserine kinase type II, encoded by BacteroidIIp_smc00017.
- BacteroidIIp_cpd00002 + BacteroidIIp_cpd00383 ⇌ BacteroidIIp_cpd00067 + BacteroidIIp_cpd00008 + BacteroidIIp_cpd02030 in the cytosol. Shikimate kinase, encoded by BacteroidIIp_smc00695.
- BacteroidIIp_cpd00002 + BacteroidIIp_cpd02826 ⇌ BacteroidIIp_cpd00009 + BacteroidIIp_cpd00008 + BacteroidIIp_cpd02140 in the cytosol. 2 Formamido N1 5 phosphoribosylacetamidine cyclo ligase, encoded by BacteroidIIp_smc00615.
- BacteroidIIp_cpd00002 + BacteroidIIp_cpd00126 ⇌ BacteroidIIp_cpd00008 + BacteroidIIp_cpd00031 in the cytosol. Guanylate kinase: GMP, encoded by BacteroidIIp_smc00577.
- BacteroidIIp_cpd00002 + BacteroidIIp_cpd00031 ⇌ BacteroidIIp_cpd00008 + BacteroidIIp_cpd00038 in the cytosol. Nucleoside disphosphate kinase: GDP, encoded by BacteroidIIp_smc00595.
- BacteroidIIp_cpd00002 + BacteroidIIp_cpd00295 ⇌ BacteroidIIp_cpd00008 + BacteroidIIp_cpd00241 in the cytosol. Nucleoside disphosphate kinase: dGDP, encoded by BacteroidIIp_smc00595.
- BacteroidIIp_cpd00002 + BacteroidIIp_cpd00018 ⇌ 2 BacteroidIIp_cpd00008 in the cytosol. Adenylate kinase: AMP, encoded by BacteroidIIp_smc01288.
- BacteroidIIp_cpd00067 + BacteroidIIp_cpd00008 + BacteroidIIp_cpd11421 → BacteroidIIp_cpd00001 + BacteroidIIp_cpd11420 + BacteroidIIp_cpd00177 in the cytosol. Ribonucleotide reductase: ADP, encoded by BacteroidIIp_smc01237.
- BacteroidIIp_cpd00911 + BacteroidIIp_cpd00001 → BacteroidIIp_cpd00067 + BacteroidIIp_cpd00284 in the cytosol. Phosphogluconolactonase, encoded by BacteroidIIp_smc03069.
- BacteroidIIp_cpd00079 + BacteroidIIp_cpd00006 ⇌ BacteroidIIp_cpd00005 + BacteroidIIp_cpd00067 + BacteroidIIp_cpd00911 in the cytosol. Glucose-6-phosphate 1-dehydrogenase, encoded by BacteroidIIp_smc03070.
- BacteroidIIp_cpd00006 + BacteroidIIp_cpd00260 ⇌ BacteroidIIp_cpd00005 + BacteroidIIp_cpd00067 + BacteroidIIp_cpd03187 in the cytosol. Isocitrate dehydrogenase  reaction 1, encoded by BacteroidIIp_smc00480.
- BacteroidIIp_cpd00005 + BacteroidIIp_cpd00067 + BacteroidIIp_cpd02097 → BacteroidIIp_cpd00006 + BacteroidIIp_cpd00009 + BacteroidIIp_cpd00858 in the cytosol. Gamma-glutamyl phosphate reductase, encoded by BacteroidIIp_smc03777.
- BacteroidIIp_cpd00006 + BacteroidIIp_cpd00284 → BacteroidIIp_cpd00005 + BacteroidIIp_cpd00011 + BacteroidIIp_cpd00171 in the cytosol. 6 Phospho D gluconate NADP 2 oxidoreductase decarboxylating, encoded by BacteroidIIp_smc04262.
- BacteroidIIp_cpd00005 + 2 BacteroidIIp_cpd00067 + BacteroidIIp_cpd02431 → BacteroidIIp_cpd00006 + BacteroidIIp_cpd00129 in the cytosol. Pyrroline-5-carboxylate reductase, encoded by BacteroidIIp_smb20003 or BacteroidIIp_smc02677.
- BacteroidIIp_cpd00006 + BacteroidIIp_cpd00130 → BacteroidIIp_cpd00005 + BacteroidIIp_cpd00020 + BacteroidIIp_cpd00011 in the cytosol. NADP-dependent malic enzyme, encoded by BacteroidIIp_smc01126.
- BacteroidIIp_cpd00005 + BacteroidIIp_cpd00067 + BacteroidIIp_cpd02552 → BacteroidIIp_cpd00006 + BacteroidIIp_cpd00009 + BacteroidIIp_cpd00918 in the cytosol. N-acetyl-gamma-glutamyl-phosphate reductase, encoded by BacteroidIIp_smc01801.
- BacteroidIIp_cpd00006 + 2 BacteroidIIp_cpd00023 ⇌ BacteroidIIp_cpd00005 + BacteroidIIp_cpd00067 + BacteroidIIp_cpd00024 + BacteroidIIp_cpd00053 in the cytosol. Glutamate synthase (NADPH) (GOGAT), encoded by BacteroidIIp_smc04026 and BacteroidIIp_smc04028.
- BacteroidIIp_cpd00005 + BacteroidIIp_cpd00067 + BacteroidIIp_cpd01977 → BacteroidIIp_cpd00006 + BacteroidIIp_cpd00009 + BacteroidIIp_cpd00346 in the cytosol. Aspartate-semialdehyde dehydrogenase, encoded by BacteroidIIp_smc04410.
- BacteroidIIp_cpd00006 + BacteroidIIp_cpd02465 ⇌ BacteroidIIp_cpd00005 + BacteroidIIp_cpd00067 + BacteroidIIp_cpd02120 in the cytosol. Dihydrodipicolinate reductase, encoded by BacteroidIIp_smc02837.
- 3 BacteroidIIp_cpd00006 + 3 BacteroidIIp_cpd00001 + BacteroidIIp_cpd00239 ⇌ 3 BacteroidIIp_cpd00005 + 4 BacteroidIIp_cpd00067 + BacteroidIIp_cpd00081 in the cytosol. hydrogen sulfide NADP oxidoreductase, encoded by BacteroidIIp_smc02124 and BacteroidIIp_Unknown_3.
- BacteroidIIp_cpd00006 + BacteroidIIp_cpd00383 ⇌ BacteroidIIp_cpd00005 + BacteroidIIp_cpd00067 + BacteroidIIp_cpd01716 in the cytosol. Shikimate 5-dehydrogenase, encoded by BacteroidIIp_smc02791.
- BacteroidIIp_cpd00006 + BacteroidIIp_cpd02535 ⇌ BacteroidIIp_cpd00005 + BacteroidIIp_cpd00067 + BacteroidIIp_cpd10162 in the cytosol. (S)-2-aceto-2-hydroxybutanoate reductoisomerase reaction 2, encoded by BacteroidIIp_smc04346.
- BacteroidIIp_cpd00006 + BacteroidIIp_cpd02498 ⇌ BacteroidIIp_cpd00005 + BacteroidIIp_cpd00067 + BacteroidIIp_cpd02569 in the cytosol. (R)-2 3-dihydroxy-3-methylbutanoate oxidoreductase, encoded by BacteroidIIp_smc04346.
- BacteroidIIp_cpd00006 + BacteroidIIp_cpd11478 ⇌ BacteroidIIp_cpd00005 + BacteroidIIp_cpd00067 + BacteroidIIp_cpd11488 in the cytosol. Acetoacetyl-ACP dehydrogenase, encoded by BacteroidIIp_smc00572.
- BacteroidIIp_cpd00006 + BacteroidIIp_cpd11479 ⇌ BacteroidIIp_cpd00005 + BacteroidIIp_cpd00067 + BacteroidIIp_cpd11486 in the cytosol. 3-oxohexanoyl-ACP dehydrogenase, encoded by BacteroidIIp_smc00572.
- BacteroidIIp_cpd00006 + BacteroidIIp_cpd11483 ⇌ BacteroidIIp_cpd00005 + BacteroidIIp_cpd00067 + BacteroidIIp_cpd11490 in the cytosol. 3-oxooctanoyl-ACP dehydrogenase, encoded by BacteroidIIp_smc00572.
- BacteroidIIp_cpd00006 + BacteroidIIp_cpd11482 ⇌ BacteroidIIp_cpd00005 + BacteroidIIp_cpd00067 + BacteroidIIp_cpd11487 in the cytosol. 3-oxydecanoyl-ACP dehydrogenase, encoded by BacteroidIIp_smc00572.
- BacteroidIIp_cpd00006 + BacteroidIIp_cpd11480 ⇌ BacteroidIIp_cpd00005 + BacteroidIIp_cpd00067 + BacteroidIIp_cpd11489 in the cytosol. 3-oxo-dodecanoyl-ACP dehydrogenase, encoded by BacteroidIIp_smc00572.
- BacteroidIIp_cpd00006 + BacteroidIIp_cpd11484 ⇌ BacteroidIIp_cpd00005 + BacteroidIIp_cpd00067 + BacteroidIIp_cpd11491 in the cytosol. 3-oxo-tetradecanoyl-ACP dehydrogenase, encoded by BacteroidIIp_smc00572.
- BacteroidIIp_cpd00006 + BacteroidIIp_cpd11481 ⇌ BacteroidIIp_cpd00005 + BacteroidIIp_cpd00067 + BacteroidIIp_cpd11485 in the cytosol. 3-oxohexadecanoyl-ACP dehydrogenase, encoded by BacteroidIIp_smc00572.
- BacteroidIIp_cpd00005 + BacteroidIIp_cpd00067 + BacteroidIIp_cpd11570 ⇌ BacteroidIIp_cpd00006 + BacteroidIIp_cpd11571 in the cytosol. 3-oxooctadecanoyl-ACP dehydrogenase, encoded by BacteroidIIp_smc00572.
- BacteroidIIp_cpd00006 + BacteroidIIp_cpd00219 → BacteroidIIp_cpd00005 + BacteroidIIp_cpd00011 + BacteroidIIp_cpd00868 in the cytosol. Prephenate dehydrogenase, encoded by BacteroidIIp_smc00711.
- BacteroidIIp_cpd00006 + BacteroidIIp_cpdUS2 ⇌ BacteroidIIp_cpd00005 + BacteroidIIp_cpd00067 + BacteroidIIp_cpdUS1 in the cytosol. 3-oxo-cis-delta-5-dodecenoyl-ACP dehydrogenase, encoded by BacteroidIIp_smc00572.
- BacteroidIIp_cpd00006 + BacteroidIIp_cpdUS6 ⇌ BacteroidIIp_cpd00005 + BacteroidIIp_cpd00067 + BacteroidIIp_cpdUS5 in the cytosol. 3-oxo-cis-delta-7-tetradecenoyl-ACP dehydrogenase, encoded by BacteroidIIp_smc00572.
- BacteroidIIp_cpd00006 + BacteroidIIp_cpdUS10 ⇌ BacteroidIIp_cpd00005 + BacteroidIIp_cpd00067 + BacteroidIIp_cpdUS9 in the cytosol. 3-oxo-cis-delta-9-hexadecenoyl-ACP dehydrogenase, encoded by BacteroidIIp_smc00572.
- BacteroidIIp_cpd00005 + BacteroidIIp_cpd00067 + BacteroidIIp_cpdUS13 ⇌ BacteroidIIp_cpd00006 + BacteroidIIp_cpdUS14 in the cytosol. 3-oxo-cis-vaccenoyl-ACP dehydrogenase, encoded by BacteroidIIp_smc00572.
- BacteroidIIp_cpd00006 + BacteroidIIp_cpd11478a ⇌ BacteroidIIp_cpd00005 + BacteroidIIp_cpd00067 + BacteroidIIp_cpd11488a in the cytosol. Acetoacetyl-ACP dehydrogenase VLCFA, encoded by BacteroidIIp_smc04270.
- BacteroidIIp_cpd00006 + BacteroidIIp_cpd11479a ⇌ BacteroidIIp_cpd00005 + BacteroidIIp_cpd00067 + BacteroidIIp_cpd11486a in the cytosol. 3-oxohexanoyl-ACP dehydrogenase VLCFA, encoded by BacteroidIIp_smc04270.
- BacteroidIIp_cpd00006 + BacteroidIIp_cpd11483a ⇌ BacteroidIIp_cpd00005 + BacteroidIIp_cpd00067 + BacteroidIIp_cpd11490a in the cytosol. 3-oxooctanoyl-ACP dehydrogenase VLCFA, encoded by BacteroidIIp_smc04270.
- BacteroidIIp_cpd00006 + BacteroidIIp_cpd11482a ⇌ BacteroidIIp_cpd00005 + BacteroidIIp_cpd00067 + BacteroidIIp_cpd11487a in the cytosol. 3-oxydecanoyl-ACP dehydrogenase VLCFA, encoded by BacteroidIIp_smc04270.
- BacteroidIIp_cpd00006 + BacteroidIIp_cpd11480a ⇌ BacteroidIIp_cpd00005 + BacteroidIIp_cpd00067 + BacteroidIIp_cpd11489a in the cytosol. 3-oxo-dodecanoyl-ACP dehydrogenase VLCFA, encoded by BacteroidIIp_smc04270.
- BacteroidIIp_cpd00006 + BacteroidIIp_cpd11484a ⇌ BacteroidIIp_cpd00005 + BacteroidIIp_cpd00067 + BacteroidIIp_cpd11491a in the cytosol. 3-oxo-tetradecanoyl-ACP dehydrogenase VLCFA, encoded by BacteroidIIp_smc04270.
- BacteroidIIp_cpd00006 + BacteroidIIp_cpd11481a ⇌ BacteroidIIp_cpd00005 + BacteroidIIp_cpd00067 + BacteroidIIp_cpd11485a in the cytosol. 3-oxohexadecanoyl-ACP dehydrogenase VLCFA, encoded by BacteroidIIp_smc04270.
- BacteroidIIp_cpd00005 + BacteroidIIp_cpd00067 + BacteroidIIp_cpd11570a ⇌ BacteroidIIp_cpd00006 + BacteroidIIp_cpd11571a in the cytosol. 3-oxooctadecanoyl-ACP dehydrogenase VLCFA, encoded by BacteroidIIp_smc04270.